# Biosynthesis of various plant secondary metabolites - Bifidobacterium catenulatum DSM 16992 = JCM 1194 = LMG 11043
KEGG pathway bcat00999
Organism: Bifidobacterium catenulatum DSM 16992 = JCM 1194 = LMG 11043 (Prokaryotes > Bacteria > Actinomycetota > Bifidobacterium)
Projected from a reference pathway through KEGG orthologs, so not all of it need apply to this organism.
Class: Metabolism > Biosynthesis of other secondary metabolites

[Reactions]
* L-Methionine => S-Adenosyl-L-methionine. Orthophosphate + Diphosphate + S-Adenosyl-L-methionine <=> ATP + L-Methionine + H2O (R00177, EC 2.5.1.6). Catalysed by S-adenosylmethionine synthetase: BBCT_0543.
* cis-beta-D-Glucosyl-2-hydroxycinnamate => cis-2-Hydroxycinnamate. cis-beta-D-Glucosyl-2-hydroxycinnamate + H2O <=> cis-2-Hydroxycinnamate + D-Glucose (R04998, EC 3.2.1.21). Catalysed by beta-glucosidase: BBCT_1628, BBCT_1672, BBCT_1687, BBCT_1293, BBCT_1296, BBCT_1627.

[Compounds on the reference map, across all species]
S-Adenosyl-L-methionine; Acetyl-CoA; Oxaloacetate; L-Aspartate; L-Methionine; Phosphoenolpyruvate; L-Tryptophan; L-Phenylalanine; L-Tyrosine; Malonyl-CoA; Anthranilate; Agmatine; p-Coumaroyl-CoA; Chorismate; Prephenate; Caffeoyl-CoA; Geranylgeranyl diphosphate; Feruloyl-CoA; trans-Cinnamate; trans,trans-Farnesyl diphosphate; Indole; Shikimate; Coniferyl alcohol; Squalene; Bergaptol; Xanthotoxol; (S)-2,3-Epoxysqualene; 1-O-Galloyl-beta-D-glucose; 3-(2-Hydroxyphenyl)propanoate; Gallate; Scopolin; Bergapten; Scopoletin; trans-2-Hydroxycinnamate; Xanthotoxin; Isopimpinellin; Dihydrocoumarin; 3-Dehydroshikimate; 5-Hydroxyxanthotoxin; Indoleglycerol phosphate; p-Coumaroylagmatine; Pentagalloylglucose; DIMBOA-glucoside; trans-beta-D-Glucosyl-2-hydroxycinnamate; Nicotianamine; (+)-Pinoresinol; cis-2-Hydroxycinnamate; cis-beta-D-Glucosyl-2-hydroxycinnamate; Coumarin; Zeaxanthin; Dronabinol; Cannabidiol; Gramine; Hordatine A; Hordatine B; Crocetin; Crocin; beta-Amyrin; Echinocystic acid; Ginsenoside Rg1; Quillaic acid; Angelicin; Esculetin; Fraxetin; Marmesin; Psoralen; Scoparone; Umbelliferone; Deoxypodophyllotoxin; Dihydroanhydropodorhizol; Lariciresinol; Matairesinol; Cannabidiolic acid; Podophyllotoxin; 3-Hydroxyindolin-2-one; Indolin-2-one; 2'-Deoxymugineic acid; 3''-Deamino-3''-oxonicotianamine; Mugineic acid; 3-Epihydroxymugineic acid; 3-Epihydroxy-2'-deoxymugineic acid; HBOA; DIBOA; DIBOA-glucoside; Picrocrocin; Safranal; Oleanolic acid; trans-Crocetin (beta-D-glucosyl) (beta-D-gentibiosyl) ester; TRIBOA-glucoside; Isoscopoletin; Osthenol; Demethylsuberosin; Secoisolariciresinol; Feruloylagmatine; (+)-Columbianetin; Crocetin dialdehyde; (3S)-3-Hydroxycyclocitral; Dammarenediol-II; beta-D-Glucosyl crocetin; Bis(beta-D-glucosyl) crocetin; beta-D-Gentiobiosyl crocetin; Cannabigerolate; 3,5,7-Trioxododecanoyl-CoA; 2,4-Dihydroxy-6-pentylbenzoate; (-)-Lariciresinol; (-)-Pinoresinol; (+)-Secoisolariciresinol; Ginsenoside Rb1; Protopanaxadiol; Protopanaxatriol; Ginsenoside Rd; Ginsenoside Rg3; Ginsenoside F2; Ginsenoside F1; beta-Citraurin; Bursehernin; (-)-5'-Demethylyatein; Pluviatolide; 6-Hydroxyferuloyl-CoA; 3-(Aminomethyl)indole; (1H-Indol-3-yl)-N-methylmethanamine; Delta9-Tetrahydrocannabinolate; Sideretin; 2,4-Dihydroxycinnamoyl-CoA; Ginsenoside C-K; (20S)-Ginsenoside Rh2; Ginsenoside Rh1; Bergamottin; Epoxybergamottin; 6',7'-Dihydroxybergamottin; 3,5-Dehydroshikimate; 5,8-Dihydroxypsoralen; 8-Hydroxybergapten; 6,7,8-Trihydroxycoumarin; Quillaic acid 3-O-beta-D-glucuronide; Quillaic acid 3-O-beta-D-galactosyl-1,2-beta-D-glucuronide; Quillaic acid 3-O-beta-D-xylosyl-1,3-(beta-D-galactosyl-1,2)-beta-D-glucuronide; Quillaic acid 3-O-alpha-L-rhamnosyl-1,3-(beta-D-galactosyl-1,2)-beta-D-glucuronide; Quillaic acid 3-O-beta-D-xylosyl-1,3-(beta-D-galactosyl-1,2)-beta-D-glucuronide-28-O-beta-D-fucoside; Quillaic acid 3-O-alpha-L-rhamnosyl-1,3-(beta-D-galactosyl-1,2)-beta-D-glucuronide-28-O-beta-D-fucoside; Quillaic acid 3-O-beta-D-xylosyl-1,3-(beta-D-galactosyl-1,2)-beta-D-glucuronide-28-O-alpha-L-rhamnosyl-1,2-beta-D-fucoside; Quillaic acid 3-O-alpha-L-rhamnosyl-1,3-(beta-D-galactosyl-1,2)-beta-D-glucuronide-28-O-alpha-L-rhamnosyl-1,2-beta-D-fucoside; Quillaic acid 3-O-beta-D-xylosyl-1,3-(beta-D-galactosyl-1,2)-beta-D-glucuronide-28-O-beta-D-xylosyl-1,4-alpha-L-rhamnosyl-1,2-beta-D-fucoside; Quillaic acid 3-O-alpha-L-rhamnosyl-1,3-(beta-D-galactosyl-1,2)-beta-D-glucuronide-28-O-beta-D-xylosyl-1,4-alpha-L-rhamnosyl-1,2-beta-D-fucoside; Quillaic acid 3-O-beta-D-xylosyl-1,3-(beta-D-galactosyl-1,2)-beta-D-glucuronide-28-O-beta-D-xylosyl-1,3-beta-D-xylosyl-1,4-alpha-L-rhamnosyl-1,2-beta-D-fucoside; Quillaic acid 3-O-alpha-L-rhamnosyl-1,3-(beta-D-galactosyl-1,2)-beta-D-glucuronide-28-O-beta-D-xylosyl-1,3-beta-D-xylosyl-1,4-alpha-L-rhamnosyl-1,2-beta-D-fucoside; Quillaic acid 3-O-beta-D-xylosyl-1,3-(beta-D-galactosyl-1,2)-beta-D-glucuronide-28-O-beta-D-apiosyl-1,3-beta-D-xylosyl-1,4-alpha-L-rhamnosyl-1,2-beta-D-fucoside; Quillaic acid 3-O-alpha-L-rhamnosyl-1,3-(beta-D-galactosyl-1,2)-beta-D-glucuronide-28-O-beta-D-apiosyl-1,3-beta-D-xylosyl-1,4-alpha-L-rhamnosyl-1,2-beta-D-fucoside; Quillaic acid 3-O-beta-D-xylosyl-1,3-(beta-D-galactosyl-1,2)-beta-D-glucuronide 28-O-beta-D-apiosyl-1,3-beta-D-xylosyl-1,4-(beta-D-glucosyl-1,3)-alpha-L-rhamnosyl-1,2-(alpha-L-rhamnosyl-1,3)-4-O-acetyl-beta-D-fucoside

[Related pathways]
* Glycolysis / Gluconeogenesis; Citrate cycle (TCA cycle); Cysteine and methionine metabolism; Phenylalanine, tyrosine and tryptophan biosynthesis; Terpenoid backbone biosynthesis
